# Carbon metabolism - Pseudomonas cremoricolorata
KEGG pathway psw01200
Organism: Pseudomonas cremoricolorata (Prokaryotes > Bacteria > other Gammaproteobacteria > Pseudomonas)
Derived from the reference map by orthology, which does not show that the pathway is active here.
Only part of this genome's gene assignments is listed here.
Class: Pathway map

Carbon metabolism is the most basic aspect of life. This map presents an overall view of central carbon metabolism, where the number of carbons is shown for each compound denoted by a circle, excluding a cofactor (CoA, CoM, THF, or THMPT) that is replaced by an asterisk. The map contains carbon utilization pathways of glycolysis (map00010), pentose phosphate pathway (map00030), and citrate cycle (map00020), and six known carbon fixation pathways (map00710 and map00720) as well as some pathways of methane metabolism (map00680). The six carbon fixation pathways are: (1) reductive pentose phosphate cycle (Calvin cycle) in plants and cyanobacteria that perform oxygenic photosynthesis, (2) reductive citrate cycle in photosynthetic green sulfur bacteria and some chemolithoautotrophs, (3) 3-hydroxypropionate bi-cycle in photosynthetic green nonsulfur bacteria, two variants of 4-hydroxybutyrate pathways in Crenarchaeota called (4) hydroxypropionate-hydroxybutyrate cycle and (5) dicarboxylate-hydroxybutyrate cycle, and (6) reductive acetyl-CoA pathway in methanogenic bacteria.

Pentose phosphate pathway (Pentose phosphate cycle) (module M00004, complete in this genome)
(1) beta-D-Glucose 6-phosphate => D-Glucono-1,5-lactone 6-phosphate. beta-D-Glucose 6-phosphate + NADP+ <=> D-Glucono-1,5-lactone 6-phosphate + NADPH + H+ (R02736, EC 1.1.1.363, 1.1.1.49). Catalysed by glucose-6-phosphate 1-dehydrogenase: LK03_05775, LK03_10395, LK03_14630. Alternatively: beta-D-Glucose 6-phosphate + NAD+ <=> D-Glucono-1,5-lactone 6-phosphate + NADH + H+ (R10907, EC 1.1.1.363). Catalysed by glucose-6-phosphate 1-dehydrogenase: LK03_05775, LK03_10395, LK03_14630.
(2) D-Glucono-1,5-lactone 6-phosphate => 6-Phospho-D-gluconate. D-Glucono-1,5-lactone 6-phosphate + H2O <=> 6-Phospho-D-gluconate (R02035, EC 3.1.1.31). Catalysed by 6-phosphogluconolactonase: LK03_10400.
(3) 6-Phospho-D-gluconate => D-Ribulose 5-phosphate. 6-Phospho-D-gluconate + NADP+ <=> D-Ribulose 5-phosphate + CO2 + NADPH + H+ (R01528, EC 1.1.1.44). Catalysed by 6-phosphogluconate dehydrogenase: LK03_14625. Alternatively: 6-Phospho-D-gluconate + NAD+ <=> D-Ribulose 5-phosphate + CO2 + NADH + H+ (R10221, EC 1.1.1.343). Catalysed by 6-phosphogluconate dehydrogenase: LK03_14625.
(4) D-Ribulose 5-phosphate <=> D-Xylulose 5-phosphate (R01529, EC 5.1.3.1). Catalysed by ribulose-phosphate 3-epimerase: LK03_07535.
(5) From the product of step 3: D-Ribulose 5-phosphate <=> D-Ribose 5-phosphate. D-Ribose 5-phosphate <=> D-Ribulose 5-phosphate (R01056, EC 5.3.1.6). Catalysed by ribose 5-phosphate isomerase A: LK03_04895.
(6) D-Ribose 5-phosphate + D-Xylulose 5-phosphate <=> Sedoheptulose 7-phosphate + D-Glyceraldehyde 3-phosphate. Sedoheptulose 7-phosphate + D-Glyceraldehyde 3-phosphate <=> D-Ribose 5-phosphate + D-Xylulose 5-phosphate (R01641, EC 2.2.1.1). Catalysed by transketolase: LK03_03505, LK03_21370.
(7) Sedoheptulose 7-phosphate + D-Glyceraldehyde 3-phosphate <=> D-Erythrose 4-phosphate + D-Fructose 6-phosphate (R08575, EC 2.2.1.2). Catalysed by transaldolase: LK03_13790.
(8) D-Erythrose 4-phosphate + D-Xylulose 5-phosphate <=> D-Fructose 6-phosphate + D-Glyceraldehyde 3-phosphate. D-Fructose 6-phosphate + D-Glyceraldehyde 3-phosphate <=> D-Erythrose 4-phosphate + D-Xylulose 5-phosphate (R01067, EC 2.2.1.1). Catalysed by transketolase: LK03_03505, LK03_21370.
(9) D-Fructose 6-phosphate <=> alpha-D-Glucose 6-phosphate. alpha-D-Glucose 6-phosphate <=> D-Fructose 6-phosphate (R13199, EC 5.3.1.9). Catalysed by glucose-6-phosphate isomerase: LK03_02540.
(10) alpha-D-Glucose 6-phosphate <=> beta-D-Glucose 6-phosphate (R02739, EC 5.3.1.9). Catalysed by glucose-6-phosphate isomerase: LK03_02540.

Citrate cycle (TCA cycle, Krebs cycle) (module M00009, complete in this genome)
(1) Acetyl-CoA + Oxaloacetate <=> Citrate. Citrate + CoA <=> Acetyl-CoA + H2O + Oxaloacetate (R00351, EC 2.3.3.1, 2.3.3.5). Catalysed by citrate synthase: gltA (LK03_14045); 2-methylcitrate synthase: LK03_13675.
(2) Citrate => Isocitrate. Citrate <=> cis-Aconitate + H2O (R01325, EC 4.2.1.3). Catalysed by aconitate hydratase: LK03_20325; aconitate hydratase 2 / 2-methylisocitrate dehydratase: LK03_19895. Then: Isocitrate <=> cis-Aconitate + H2O (R01900, EC 4.2.1.3). Catalysed by aconitate hydratase: LK03_20325; aconitate hydratase 2 / 2-methylisocitrate dehydratase: LK03_19895. Alternatively: Citrate <=> Isocitrate (R01324, EC 4.2.1.3). Catalysed by aconitate hydratase: LK03_20325; aconitate hydratase 2 / 2-methylisocitrate dehydratase: LK03_19895.
(3) Isocitrate => 2-Oxoglutarate. Isocitrate + NADP+ <=> Oxalosuccinate + NADPH + H+ (R01899, EC 1.1.1.42). Catalysed by isocitrate dehydrogenase: LK03_19630. Then: Oxalosuccinate <=> 2-Oxoglutarate + CO2 (R00268, EC 1.1.1.42). Catalysed by isocitrate dehydrogenase: LK03_19630. Alternatively: Isocitrate + NADP+ <=> 2-Oxoglutarate + CO2 + NADPH + H+ (R00267, EC 1.1.1.42). Catalysed by isocitrate dehydrogenase: LK03_19630.
(4) 2-Oxoglutarate + Enzyme N6-(lipoyl)lysine => [Dihydrolipoyllysine-residue succinyltransferase] S-succinyldihydrolipoyllysine. 2-Oxoglutarate + Thiamin diphosphate <=> 3-Carboxy-1-hydroxypropyl-ThPP + CO2 (R00621, EC 1.2.4.2). Catalysed by 2-oxoglutarate dehydrogenase E1 component: LK03_14070. Then: 3-Carboxy-1-hydroxypropyl-ThPP + Enzyme N6-(lipoyl)lysine <=> [Dihydrolipoyllysine-residue succinyltransferase] S-succinyldihydrolipoyllysine + Thiamin diphosphate (R03316, EC 1.2.4.2). Catalysed by 2-oxoglutarate dehydrogenase E1 component: LK03_14070. Alternatively: 2-Oxoglutarate + Enzyme N6-(lipoyl)lysine <=> [Dihydrolipoyllysine-residue succinyltransferase] S-succinyldihydrolipoyllysine + CO2 (R01700, EC 1.2.4.2). Catalysed by 2-oxoglutarate dehydrogenase E1 component: LK03_14070.
(5) [Dihydrolipoyllysine-residue succinyltransferase] S-succinyldihydrolipoyllysine => Succinyl-CoA + Enzyme N6-(dihydrolipoyl)lysine. Succinyl-CoA + Enzyme N6-(dihydrolipoyl)lysine <=> CoA + [Dihydrolipoyllysine-residue succinyltransferase] S-succinyldihydrolipoyllysine (R02570, EC 2.3.1.61). Catalysed by 2-oxoglutarate dehydrogenase E2 component (dihydrolipoamide succinyltransferase): LK03_14075.
(6) Enzyme N6-(dihydrolipoyl)lysine => Enzyme N6-(lipoyl)lysine. Enzyme N6-(dihydrolipoyl)lysine + NAD+ <=> Enzyme N6-(lipoyl)lysine + NADH + H+ (R07618, EC 1.8.1.4). Catalysed by dihydrolipoyl dehydrogenase: LK03_12385, LK03_14080.
(7) Succinyl-CoA <=> Succinate. ATP + Succinate + CoA <=> ADP + Orthophosphate + Succinyl-CoA (R00405, EC 6.2.1.5). Catalysed by succinyl-CoA synthetase alpha subunit: LK03_14090; succinyl-CoA synthetase beta subunit: sucC (LK03_14085). Alternatively: Succinyl-CoA + Acetate <=> Acetyl-CoA + Succinate (R10343, EC 2.8.3.18). Catalysed by succinyl-CoA:acetate CoA-transferase: LK03_06710.
(8) Succinate <=> Fumarate. Quinone + Succinate <=> Hydroquinone + Fumarate (R02164, EC 1.3.5.1). Catalysed by succinate dehydrogenase flavoprotein subunit: sdhA (LK03_14060); succinate dehydrogenase iron-sulfur subunit: sdhB (LK03_14065); succinate dehydrogenase cytochrome b subunit: LK03_14050; succinate dehydrogenase membrane anchor subunit: LK03_14055.
(9) Fumarate <=> (S)-Malate. (S)-Malate <=> Fumarate + H2O (R01082, EC 4.2.1.2). Catalysed by fumarate hydratase, class I: LK03_01375; fumarate hydratase, class II: aspA (LK03_01665), LK03_21600.
(10) (S)-Malate => Oxaloacetate. (S)-Malate + Quinone <=> Oxaloacetate + Hydroquinone (R00361, EC 1.1.5.4). Catalysed by malate dehydrogenase (quinone): LK03_09405, LK03_12010, LK03_17215.

Glycolysis, core module involving three-carbon compounds (module M00002, complete in this genome)
(1) Glycerone phosphate <=> D-Glyceraldehyde 3-phosphate. D-Glyceraldehyde 3-phosphate <=> Glycerone phosphate (R01015, EC 5.3.1.1). Catalysed by triosephosphate isomerase (TIM): LK03_02610.
(2) D-Glyceraldehyde 3-phosphate <=> 3-Phospho-D-glyceroyl phosphate. D-Glyceraldehyde 3-phosphate + Orthophosphate + NAD+ <=> 3-Phospho-D-glyceroyl phosphate + NADH + H+ (R01061, EC 1.2.1.12). Catalysed by glyceraldehyde 3-phosphate dehydrogenase (phosphorylating): gapA (LK03_10335), LK03_19930.
(3) 3-Phospho-D-glyceroyl phosphate <=> 3-Phospho-D-glycerate. ATP + 3-Phospho-D-glycerate <=> ADP + 3-Phospho-D-glyceroyl phosphate (R01512, EC 2.7.2.3). Catalysed by phosphoglycerate kinase: LK03_03495.
(4) 3-Phospho-D-glycerate <=> 2-Phospho-D-glycerate. 2-Phospho-D-glycerate <=> 3-Phospho-D-glycerate (R01518, EC 5.4.2.12). Catalysed by 2,3-bisphosphoglycerate-independent phosphoglycerate mutase: LK03_07300.
(5) 2-Phospho-D-glycerate <=> Phosphoenolpyruvate. 2-Phospho-D-glycerate <=> Phosphoenolpyruvate + H2O (R00658, EC 4.2.1.11). Catalysed by enolase 1/2/3: eno (LK03_11025).
(6) Phosphoenolpyruvate => Pyruvate. ATP + Pyruvate <=> ADP + Phosphoenolpyruvate (R00200, EC 2.7.1.40). Catalysed by pyruvate kinase: LK03_01365, LK03_12965.

Methylcitrate cycle (module M00982, complete in this genome)
(1) Oxaloacetate + Propanoyl-CoA <=> 2-Methylcitrate. 2-Methylcitrate + CoA <=> Propanoyl-CoA + Oxaloacetate + H2O (R00931, EC 2.3.3.5). Catalysed by 2-methylcitrate synthase: LK03_13675.
(2) 2-Methylcitrate => 2-Methyl-trans-aconitate. 2-Methylcitrate <=> 2-Methyl-trans-aconitate + H2O (R11263, EC 4.2.1.117). Catalysed by 2-methylcitrate dehydratase (2-methyl-trans-aconitate forming): LK03_13680.
(3) 2-Methyl-trans-aconitate <=> (Z)-But-2-ene-1,2,3-tricarboxylate (R11264, EC 5.3.3.-). Catalysed by 2-methylaconitate isomerase: LK03_13685.
(4) (Z)-But-2-ene-1,2,3-tricarboxylate <=> (2S,3R)-3-Hydroxybutane-1,2,3-tricarboxylate. (2S,3R)-3-Hydroxybutane-1,2,3-tricarboxylate <=> (Z)-But-2-ene-1,2,3-tricarboxylate + H2O (R04425, EC 4.2.1.99). Catalysed by aconitate hydratase 2 / 2-methylisocitrate dehydratase: LK03_19895; aconitate hydratase A / 2-methylisocitrate dehydratase: LK03_20325.
(5) (2S,3R)-3-Hydroxybutane-1,2,3-tricarboxylate <=> Succinate. (2S,3R)-3-Hydroxybutane-1,2,3-tricarboxylate <=> Pyruvate + Succinate (R00409, EC 4.1.3.30). Catalysed by isocitrate/methylisocitrate lyase: LK03_19710; methylisocitrate lyase: prpB (LK03_13670).
(6) Succinate <=> Fumarate. Reaction R02164 (sdhA, sdhB, LK03_14050, LK03_14055), as in step 8 of module M00009.
(7) Fumarate <=> (S)-Malate. Reaction R01082 (LK03_01375, aspA, LK03_21600), as in step 9 of module M00009.
(8) (S)-Malate => Oxaloacetate. Reaction R00361 (LK03_09405, LK03_12010, LK03_17215), as in step 10 of module M00009.

Entner-Doudoroff pathway, glucose-6P => glyceraldehyde-3P + pyruvate (module M00008, complete in this genome)
(1) beta-D-Glucose 6-phosphate => D-Glucono-1,5-lactone 6-phosphate. Reaction R02736 (LK03_05775, LK03_10395, LK03_14630), as in step 1 of module M00004.
(2) D-Glucono-1,5-lactone 6-phosphate => 6-Phospho-D-gluconate. Reaction R02035 (LK03_10400), as in step 2 of module M00004.
(3) 6-Phospho-D-gluconate => 2-Dehydro-3-deoxy-6-phospho-D-gluconate. 6-Phospho-D-gluconate <=> 2-Dehydro-3-deoxy-6-phospho-D-gluconate + H2O (R02036, EC 4.2.1.12). Catalysed by phosphogluconate dehydratase: LK03_10340.
(4) 2-Dehydro-3-deoxy-6-phospho-D-gluconate <=> D-Glyceraldehyde 3-phosphate + Pyruvate (R05605, EC 4.1.2.14). Catalysed by 2-dehydro-3-deoxyphosphogluconate aldolase / (4S)-4-hydroxy-2-oxoglutarate aldolase: LK03_10405.

Glycine cleavage system (module M00621, complete in this genome)
(1) Glycine + Lipoylprotein <=> [Protein]-S8-aminomethyldihydrolipoyllysine + CO2 (R03425, EC 1.4.4.2). Catalysed by glycine cleavage system P protein (glycine dehydrogenase): LK03_10285.
(2) [Protein]-S8-aminomethyldihydrolipoyllysine + Tetrahydrofolate <=> Dihydrolipoylprotein + 5,10-Methylenetetrahydrofolate + Ammonia (R04125, EC 2.1.2.10). Catalysed by glycine cleavage system T protein (aminomethyltransferase): LK03_05175, gcvT (LK03_10280).
(3) Dihydrolipoylprotein => Lipoylprotein. Dihydrolipoylprotein + NAD+ <=> Lipoylprotein + NADH + H+ (R03815, EC 1.8.1.4). Catalysed by dihydrolipoyl dehydrogenase: LK03_12385, LK03_14080.
(4) From the substrate of step 2: Glycine + Tetrahydrofolate => Ammonia + 5,10-Methylenetetrahydrofolate. Glycine + Tetrahydrofolate + NAD+ <=> 5,10-Methylenetetrahydrofolate + Ammonia + CO2 + NADH + H+ (R01221, EC 1.4.1.27). Catalysed by glycine cleavage system P protein (glycine dehydrogenase): LK03_10285; dihydrolipoyl dehydrogenase: LK03_12385, LK03_14080; glycine cleavage system T protein (aminomethyltransferase): LK03_05175, gcvT; glycine cleavage system H protein: LK03_05170, LK03_10290.

Serine biosynthesis, glycerate-3P => serine (module M00020, complete in this genome)
(1) 3-Phospho-D-glycerate => 3-Phosphonooxypyruvate. 3-Phospho-D-glycerate + NAD+ <=> 3-Phosphonooxypyruvate + NADH + H+ (R01513, EC 1.1.1.95). Catalysed by D-3-phosphoglycerate dehydrogenase / 2-oxoglutarate reductase: LK03_04920, LK03_17550.
(2) 3-Phosphonooxypyruvate => O-Phospho-L-serine. O-Phospho-L-serine + 2-Oxoglutarate <=> 3-Phosphonooxypyruvate + L-Glutamate (R04173, EC 2.6.1.52). Catalysed by phosphoserine aminotransferase: LK03_11885.
(3) O-Phospho-L-serine => L-Serine. O-Phospho-L-serine + H2O <=> L-Serine + Orthophosphate (R00582, EC 3.1.3.3). Catalysed by phosphoserine phosphatase: LK03_03280.

Cysteine biosynthesis, serine => cysteine (module M00021, complete in this genome)
(1) L-Serine => O-Acetyl-L-serine. L-Serine + Acetyl-CoA <=> O-Acetyl-L-serine + CoA (R00586, EC 2.3.1.30). Catalysed by serine O-acetyltransferase: LK03_01950, LK03_05130, LK03_14615.
(2) O-Acetyl-L-serine + Hydrogen sulfide => L-Cysteine. O-Acetyl-L-serine + Hydrogen sulfide <=> L-Cysteine + Acetate (R00897, EC 2.5.1.47). Catalysed by cysteine synthase: LK03_11835.

Reductive pentose phosphate cycle (Calvin cycle) (module M00165, partly present)
(1) CO2 + D-Ribulose 1,5-bisphosphate => 3-Phospho-D-glycerate. Reaction R00024.
(2) 3-Phospho-D-glycerate <=> 3-Phospho-D-glyceroyl phosphate. Reaction R01512 (LK03_03495), as in step 3 of module M00002.
(3) 3-Phospho-D-glyceroyl phosphate <=> D-Glyceraldehyde 3-phosphate. Reaction R01061 (gapA, LK03_19930), as in step 2 of module M00002.
(4) D-Glyceraldehyde 3-phosphate <=> Glycerone phosphate. Reaction R01015 (LK03_02610), as in step 1 of module M00002.
(5) D-Glyceraldehyde 3-phosphate + Glycerone phosphate <=> D-Fructose 1,6-bisphosphate. D-Fructose 1,6-bisphosphate <=> Glycerone phosphate + D-Glyceraldehyde 3-phosphate (R01068, EC 4.1.2.13). Catalysed by fructose-bisphosphate aldolase, class II: LK03_03480.
(6) D-Fructose 1,6-bisphosphate => D-Fructose 6-phosphate. D-Fructose 1,6-bisphosphate + H2O <=> D-Fructose 6-phosphate + Orthophosphate (R00762, EC 3.1.3.11). Catalysed by fructose-1,6-bisphosphatase I: LK03_03820.
(7) D-Fructose 6-phosphate + D-Glyceraldehyde 3-phosphate <=> D-Erythrose 4-phosphate + D-Xylulose 5-phosphate. Reaction R01067 (LK03_03505, LK03_21370), as in step 8 of module M00004.
(8) D-Erythrose 4-phosphate + Glycerone phosphate => Sedoheptulose 1,7-bisphosphate. Sedoheptulose 1,7-bisphosphate <=> Glycerone phosphate + D-Erythrose 4-phosphate (R01829, EC 4.1.2.13). Catalysed by fructose-bisphosphate aldolase, class II: LK03_03480.
(9) From the product of step 7: D-Erythrose 4-phosphate + D-Fructose 6-phosphate <=> Sedoheptulose 7-phosphate + D-Glyceraldehyde 3-phosphate. Reaction R08575 (LK03_13790), as in step 7 of module M00004.
(10) From the product of step 8: Sedoheptulose 1,7-bisphosphate => Sedoheptulose 7-phosphate. Reaction R01845.
(11) Sedoheptulose 7-phosphate + D-Glyceraldehyde 3-phosphate <=> D-Ribose 5-phosphate + D-Xylulose 5-phosphate. Reaction R01641 (LK03_03505, LK03_21370), as in step 6 of module M00004.
(12) D-Ribose 5-phosphate <=> D-Ribulose 5-phosphate. Reaction R01056 (LK03_04895), as in step 5 of module M00004.
(13) From the product of step 11: D-Xylulose 5-phosphate <=> D-Ribulose 5-phosphate. Reaction R01529 (LK03_07535), as in step 4 of module M00004.
(14) D-Ribulose 5-phosphate => D-Ribulose 1,5-bisphosphate. Reaction R01523.

Formaldehyde assimilation, serine pathway (module M00346, partly present)
(1) Glycine => L-Serine. 5,10-Methylenetetrahydrofolate + Glycine + H2O <=> Tetrahydrofolate + L-Serine (R00945, EC 2.1.2.1). Catalysed by glycine hydroxymethyltransferase: glyA (LK03_04100), glyA (LK03_08995).
(2) L-Serine => Hydroxypyruvate. Reaction R00588.
(3) Hydroxypyruvate => D-Glycerate. D-Glycerate + NAD+ <=> Hydroxypyruvate + NADH + H+ (R01388, EC 1.1.1.29). Catalysed by glycerate dehydrogenase: LK03_09460.
(4) D-Glycerate => 2-Phospho-D-glycerate. D-Glycerate + ATP <=> 2-Phospho-D-glycerate + ADP (R08572, EC 2.7.1.165). Catalysed by glycerate 2-kinase: LK03_12970.
(5) 2-Phospho-D-glycerate <=> Phosphoenolpyruvate. Reaction R00658 (eno), as in step 5 of module M00002.
(6) Phosphoenolpyruvate => Oxaloacetate. Orthophosphate + Oxaloacetate <=> H2O + Phosphoenolpyruvate + CO2 (R00345, EC 4.1.1.31). Catalysed by phosphoenolpyruvate carboxylase: LK03_00925.
(7) Oxaloacetate <=> (S)-Malate. Reaction R00342.
(8) (S)-Malate => L-Malyl-CoA. Reaction R01256.
(9) L-Malyl-CoA <=> Glyoxylate. Reaction R00473.
(10) Glyoxylate => Glycine. Reaction R00588.

Glyoxylate cycle (module M00012, partly present)
(1) Acetyl-CoA + Oxaloacetate <=> Citrate. Reaction R00351 (gltA, LK03_13675), as in step 1 of module M00009.
(2) Citrate => cis-Aconitate. Reaction R01325 (LK03_20325, LK03_19895), as in step 2 of module M00009.
(3) cis-Aconitate => Isocitrate. Reaction R01900 (LK03_20325, LK03_19895), as in step 2 of module M00009.
(4) Isocitrate => Glyoxylate. Isocitrate <=> Succinate + Glyoxylate (R00479, EC 4.1.3.1). Catalysed by isocitrate/methylisocitrate lyase: LK03_19710.
(5) Acetyl-CoA + Glyoxylate <=> (S)-Malate. (S)-Malate + CoA <=> Acetyl-CoA + H2O + Glyoxylate (R00472, EC 2.3.3.9). Catalysed by malate synthase: LK03_03965.
(6) (S)-Malate <=> Oxaloacetate. Reaction R00342.

Further reactions
Acetyl-CoA => Malonyl-CoA. ATP + Acetyl-CoA + HCO3- <=> ADP + Orthophosphate + Malonyl-CoA (R00742, EC 6.4.1.2). Catalysed by acetyl-CoA carboxylase, biotin carboxylase subunit: LK03_08555; acetyl-CoA carboxylase carboxyl transferase subunit alpha: LK03_11010; acetyl-CoA carboxylase carboxyl transferase subunit beta: LK03_20740; acetyl-CoA carboxylase biotin carboxyl carrier protein: LK03_08560.
3-Hydroxypropionyl-CoA => Propenoyl-CoA. 3-Hydroxypropionyl-CoA <=> Propenoyl-CoA + H2O (R03045, EC 4.2.1.17). Catalysed by 3-hydroxyacyl-CoA dehydrogenase / enoyl-CoA hydratase / 3-hydroxybutyryl-CoA epimerase / enoyl-CoA isomerase: fadB (LK03_19995).
Crotonoyl-CoA <=> (S)-3-Hydroxybutanoyl-CoA. (S)-3-Hydroxybutanoyl-CoA <=> Crotonoyl-CoA + H2O (R03026, EC 4.2.1.17). Catalysed by 3-hydroxyacyl-CoA dehydrogenase / enoyl-CoA hydratase / 3-hydroxybutyryl-CoA epimerase / enoyl-CoA isomerase: fadB.
(S)-3-Hydroxybutanoyl-CoA <=> Acetoacetyl-CoA. (S)-3-Hydroxybutanoyl-CoA + NAD+ <=> Acetoacetyl-CoA + NADH + H+ (R01975, EC 1.1.1.35). Catalysed by 3-hydroxyacyl-CoA dehydrogenase / enoyl-CoA hydratase / 3-hydroxybutyryl-CoA epimerase / enoyl-CoA isomerase: fadB.
Acetoacetyl-CoA <=> Acetyl-CoA. 2 Acetyl-CoA <=> CoA + Acetoacetyl-CoA (R00238, EC 2.3.1.9). Catalysed by acetyl-CoA C-acetyltransferase: LK03_08665, LK03_09680, LK03_14335.
Pyruvate => Phosphoenolpyruvate. ATP + Pyruvate + H2O <=> AMP + Phosphoenolpyruvate + Orthophosphate (R00199, EC 2.7.9.2). Catalysed by pyruvate, water dikinase: LK03_12850.
(R)-3-Hydroxybutanoyl-CoA <=> Crotonoyl-CoA. (R)-3-Hydroxybutanoyl-CoA <=> Crotonoyl-CoA + H2O (R03027, EC 4.2.1.55). Catalysed by 3-hydroxybutyryl-CoA dehydratase: LK03_00340.
Pyruvate => Oxaloacetate. ATP + Pyruvate + HCO3- <=> ADP + Orthophosphate + Oxaloacetate (R00344, EC 6.4.1.1). Catalysed by pyruvate carboxylase subunit A: LK03_05760; pyruvate carboxylase subunit B: LK03_05755.
alpha-D-Glucose => alpha-D-Glucose 6-phosphate. ATP + alpha-D-Glucose <=> ADP + alpha-D-Glucose 6-phosphate (R01786, EC 2.7.1.2). Catalysed by glucokinase: LK03_10345.
Hydrogen peroxide => Oxygen. 2 Hydrogen peroxide <=> Oxygen + 2 H2O (R00009, EC 1.11.1.6). Catalysed by catalase: katE (LK03_06545), LK03_07895, LK03_17400.
Acetyl phosphate <=> Acetyl-CoA. Acetyl-CoA + Orthophosphate <=> CoA + Acetyl phosphate (R00230, EC 2.3.1.8). Catalysed by phosphate acetyltransferase: LK03_09500.
Acetate => Acetyl-CoA. ATP + Acetate + CoA <=> AMP + Diphosphate + Acetyl-CoA (R00235, EC 6.2.1.1). Catalysed by acetyl-CoA synthetase: LK03_02545, LK03_12200, LK03_13780.
10-Formyltetrahydrofolate => 5,10-Methenyltetrahydrofolate. 5,10-Methenyltetrahydrofolate + H2O <=> 10-Formyltetrahydrofolate + H+ (R01655, EC 3.5.4.9). Catalysed by methylenetetrahydrofolate dehydrogenase (NADP+) / methenyltetrahydrofolate cyclohydrolase: LK03_13145.
5,10-Methenyltetrahydrofolate => 5,10-Methylenetetrahydrofolate. 5,10-Methylenetetrahydrofolate + NADP+ <=> 5,10-Methenyltetrahydrofolate + NADPH (R01220, EC 1.5.1.5). Catalysed by methylenetetrahydrofolate dehydrogenase (NADP+) / methenyltetrahydrofolate cyclohydrolase: LK03_13145.
5,10-Methylenetetrahydrofolate => 5-Methyltetrahydrofolate. 5-Methyltetrahydrofolate + NAD+ <=> 5,10-Methylenetetrahydrofolate + NADH + H+ (R07168, EC 1.5.1.54). Catalysed by methylenetetrahydrofolate reductase (NADH): LK03_03570, LK03_19145.
Propanoyl-CoA => Propenoyl-CoA. Electron-transferring flavoprotein + Propanoyl-CoA <=> Reduced electron-transferring flavoprotein + Propenoyl-CoA (R04432, EC 1.3.8.1). Catalysed by butyryl-CoA dehydrogenase: LK03_14340.
3-Oxopropanoate => Acetyl-CoA. 3-Oxopropanoate + CoA + NAD+ <=> Acetyl-CoA + CO2 + NADH + H+ (R00705, EC 1.2.1.18, 1.2.1.27). Catalysed by malonate-semialdehyde dehydrogenase (acetylating) / methylmalonate-semialdehyde dehydrogenase: LK03_08755, LK03_08835.
3-Oxopropanoate => Acetyl-CoA. 3-Oxopropanoate + CoA + NADP+ <=> Acetyl-CoA + CO2 + NADPH + H+ (R00706, EC 1.2.1.18). Catalysed by malonate-semialdehyde dehydrogenase (acetylating) / methylmalonate-semialdehyde dehydrogenase: LK03_08755, LK03_08835.
Oxaloacetate => Phosphoenolpyruvate. ATP + Oxaloacetate <=> ADP + Phosphoenolpyruvate + CO2 (R00341, EC 4.1.1.49). Catalysed by phosphoenolpyruvate carboxykinase (ATP): LK03_04995.
(S)-Malate <=> Pyruvate + CO2. (S)-Malate + NADP+ <=> Pyruvate + CO2 + NADPH + H+ (R00216, EC 1.1.1.40). Catalysed by malate dehydrogenase (oxaloacetate-decarboxylating)(NADP+): LK03_04620.
D-Ribose 5-phosphate <=> 5-Phospho-alpha-D-ribose 1-diphosphate. ATP + D-Ribose 5-phosphate <=> AMP + 5-Phospho-alpha-D-ribose 1-diphosphate (R01049, EC 2.7.6.1). Catalysed by ribose-phosphate pyrophosphokinase: LK03_09280.
Pyruvate => Acetyl-CoA. Pyruvate + CoA + NAD+ <=> Acetyl-CoA + CO2 + NADH + H+ (R00209, EC 1.2.1.104). Catalysed by pyruvate dehydrogenase E1 component: aceE (LK03_04030); dihydrolipoyl dehydrogenase: LK03_12385, LK03_14080; pyruvate dehydrogenase E2 component (dihydrolipoyllysine-residue acetyltransferase): LK03_04035.
Crotonoyl-CoA => Butanoyl-CoA. Butanoyl-CoA + NAD+ <=> Crotonoyl-CoA + NADH + H+ (R01171, EC 1.3.1.44). Catalysed by enoyl-[acyl-carrier protein] reductase / trans-2-enoyl-CoA reductase (NAD+): LK03_09685.
Butanoyl-CoA => Crotonoyl-CoA. Butanoyl-CoA + FAD <=> FADH2 + Crotonoyl-CoA (R01175, EC 1.3.8.1). Catalysed by butyryl-CoA dehydrogenase: LK03_14340.
D-Glyceraldehyde 3-phosphate => 3-Phospho-D-glycerate. D-Glyceraldehyde 3-phosphate + NADP+ + H2O <=> 3-Phospho-D-glycerate + NADPH + H+ (R01058, EC 1.2.1.9). Catalysed by glyceraldehyde-3-phosphate dehydrogenase (NADP+): LK03_18350.
2-Oxoglutarate => Succinyl-CoA. 2-Oxoglutarate + CoA + NAD+ <=> Succinyl-CoA + CO2 + NADH + H+ (R08549, EC 1.2.1.105). Catalysed by 2-oxoglutarate dehydrogenase E1 component: LK03_14070; dihydrolipoyl dehydrogenase: LK03_12385, LK03_14080; 2-oxoglutarate dehydrogenase E2 component (dihydrolipoamide succinyltransferase): LK03_14075.
alpha-D-Glucose 6-phosphate <=> beta-D-Fructose 6-phosphate (R02740, EC 5.3.1.9). Catalysed by glucose-6-phosphate isomerase: LK03_02540.
L-Serine => Ammonia + Pyruvate. L-Serine <=> Pyruvate + Ammonia (R00220, EC 4.3.1.17, 4.3.1.19). Catalysed by L-serine dehydratase: LK03_04200, LK03_19100; threonine dehydratase: LK03_04890; L-serine/L-threonine ammonia-lyase: LK03_17360.
Formate => CO2. Formate + NAD+ <=> H+ + CO2 + NADH (R00519, EC 1.17.1.9). Catalysed by formate dehydrogenase major subunit: LK03_14000; formate dehydrogenase iron-sulfur subunit: LK03_13995, LK03_16510; formate dehydrogenase subunit delta: LK03_14005; formate dehydrogenase subunit gamma: LK03_16515.
D-Gluconic acid => 6-Phospho-D-gluconate. ATP + D-Gluconic acid <=> ADP + 6-Phospho-D-gluconate (R01737, EC 2.7.1.12). Catalysed by gluconokinase: LK03_18485.
Formaldehyde => Formate. S-Formylglutathione + H2O <=> Formate + Glutathione (R00527, EC 3.1.2.12). Catalysed by S-formylglutathione hydrolase: LK03_11050.
Formaldehyde => Formate. Formaldehyde + NAD+ + H2O <=> Formate + NADH + H+ (R00604, EC 1.2.1.46). Catalysed by glutathione-independent formaldehyde dehydrogenase: LK03_04070.
Formaldehyde => Formate. S-(Hydroxymethyl)glutathione + NAD+ <=> S-Formylglutathione + NADH + H+ (R06983, EC 1.1.1.284). Catalysed by S-(hydroxymethyl)glutathione dehydrogenase / alcohol dehydrogenase: LK03_11045, LK03_18190.

Modules complete in this genome
Serine biosynthesis, glycerate-3P => serine (M00020)
Cysteine biosynthesis, serine => cysteine (M00021)
Citrate cycle, first carbon oxidation, oxaloacetate => 2-oxoglutarate (M00010)
Citrate cycle, second carbon oxidation, 2-oxoglutarate => oxaloacetate (M00011)
Glycolysis, core module involving three-carbon compounds (M00002)
Pentose phosphate pathway (Pentose phosphate cycle) (M00004)
PRPP biosynthesis, ribose-5P => PRPP (M00005)
Pentose phosphate pathway, oxidative phase, glucose-6P => ribulose-5P (M00006)
Pentose phosphate pathway, non-oxidative phase, fructose-6P => ribose-5P (M00007)
Entner-Doudoroff pathway, glucose-6P => glyceraldehyde-3P + pyruvate (M00008)
Citrate cycle (TCA cycle, Krebs cycle) (M00009)
Glycine cleavage system (M00621)
Pyruvate oxidation, pyruvate => acetyl-CoA (M00307)
Methylcitrate cycle (M00982)
